fatty acid beta-oxidation III (unsaturated, odd number) in an organism or community that the file does not name
Subsystem of Andres (Talon-Jost/SynCom), a genome-scale metabolic model of an organism or community that the file does not name. It holds 5 reactions and 2 genes.

- (3Z)-Dodecenoyl-CoA <=> H+ + (2E)-Dodecenoyl-CoA in the cytosol. 3-cis-Dodecenoyl-CoA delta3-cis-delta2-trans-isomerase (EC 5.3.3.8), encoded by gnl_DSMZ_unitig_0_quiver_consensus_2001733_2003865 or gnl_DSMZ_unitig_0_quiver_consensus_2122759_2124903. KEGG R04100; MetaNetX MNXR108657.
- cis,cis-3,6-Dodecadienoyl-CoA <=> trans,cis-Lauro-2,6-dienoyl-CoA in the cytosol. cis,cis-3,6-Dodecadienoyl-CoA delta3-cis-delta2-trans-isomerase (EC 5.3.3.8), encoded by gnl_DSMZ_unitig_0_quiver_consensus_2001733_2003865 or gnl_DSMZ_unitig_0_quiver_consensus_2122759_2124903. KEGG R04756; MetaNetX MNXR109096.
- Hexadecenoyl-CoA => H+ + (2E)-Hexadecenoyl-CoA in the cytosol. hexadecenoyl-coa cis-trans isomerization (EC 5.3.3.8), encoded by gnl_DSMZ_unitig_0_quiver_consensus_2001733_2003865 or gnl_DSMZ_unitig_0_quiver_consensus_2122759_2124903.
- Octadecenoyl-CoA => (2E)-Octadecenoyl-CoA in the cytosol. Octadecenoyl-coa cis-trans isomerization (EC 5.3.3.8), encoded by gnl_DSMZ_unitig_0_quiver_consensus_2001733_2003865 or gnl_DSMZ_unitig_0_quiver_consensus_2122759_2124903.
- Tetradecenoyl-CoA => H+ + (2E)-Tetradecenoyl-CoA in the cytosol. tetradecenoyl-coa cis-trans isomerization (EC 5.3.3.8), encoded by gnl_DSMZ_unitig_0_quiver_consensus_2001733_2003865 or gnl_DSMZ_unitig_0_quiver_consensus_2122759_2124903.